EMBL GEMs Anaerosalibacter massiliensis: Cysteine Metabolism
Organism: Anaerosalibacter massiliensis
12 reactions and 13 genes.
The model file names no subsystems; reactions are grouped by the subsystem or pathway that their identifiers have in BiGG, VMH, KEGG or MetaCyc, so a group may be only a fragment of its pathway.

1. Alanyl aminopeptidase (cys-gly), EC 3.4.13.18
   Cys-Gly + H2O → L-Cysteine + Glycine  (cytosol)
   Genes: WP_042681576.1 or WP_042682690.1 or WP_050069752.1

2. Cysteine synthase  Thiosulfate, EC 2.5.1.47, 2.5.1.49, 4.2.99.8
   O-Acetyl-L-serine + Reduced thioredoxin + Thiosulfate ⇌ Acetate + L-Cysteine + H+ + Sulfite + Oxidized thioredoxin  (cytosol)
   Genes: WP_042681378.1

3. Cysteine Desulfhydrase, EC 4.4.1.8
   L-Cysteine + H2O → Hydrogen sulfide + Ammonium + Pyruvate  (cytosol)
   Genes: WP_042679300.1 or WP_042680404.1

4. Cysteine synthase, EC 2.5.1.65
   O-Acetyl-L-serine + Hydrogen sulfide → Acetate + L-Cysteine + H+  (cytosol)
   Genes: WP_042681378.1

5. Cysteine desulfurase
   L-Cysteine → L-Alanine + Sulfur  (cytosol)
   Genes: WP_042681576.1

6. Cysteine synthase, EC 2.5.1.47, 2.5.1.65
   O-Acetyl-L-serine + Hydrogen sulfide → Acetate + L-Cysteine  (cytosol)
   Genes: WP_042681378.1

7. Sulfate adenyltransferase, EC 2.7.7.4
   ATP + GTP + H2O + Sulfate → Adenosine 5'-phosphosulfate + GDP + Phosphate + Diphosphate  (cytosol)
   Genes: WP_042682379.1

8. Adenylyl-sulfate kinase, EC 2.7.1.25
   Adenosine 5'-phosphosulfate + ATP → ADP + H+ + 3'-Phosphoadenylyl sulfate  (cytosol)
   Genes: WP_042679705.1

9. Phosphoadenylyl-sulfate reductase (thioredoxin), EC 1.8.4.8
   3'-Phosphoadenylyl sulfate + Reduced thioredoxin → 2 H+ + Adenosine 3',5'-bisphosphate + Sulfite + Oxidized thioredoxin  (cytosol)
   Genes: WP_042680256.1

10. 3',5'-bisphosphate nucleotidase, EC 3.1.3.7
   H2O + Adenosine 3',5'-bisphosphate → AMP + Phosphate  (cytosol)
   Genes: WP_042678923.1

11. Serine O-acetyltransferase, EC 2.3.1.30
   Acetyl-CoA + L-Serine ⇌ O-Acetyl-L-serine + Coenzyme A  (cytosol)
   Genes: WP_042678975.1 or WP_097668042.1

12. O-acetyl-L-serine sulfhydrylase, EC 2.5.1.47
   O-Acetyl-L-serine + Thiosulfate → Acetate + S-Sulfo-L-cysteine  (cytosol)
   Genes: WP_042681378.1 or WP_042682260.1

Genes: WP_042679705.1, WP_042681378.1, WP_042681576.1, WP_042682690.1, WP_050069752.1, WP_042678923.1, WP_042679300.1, WP_042680404.1, WP_042680256.1, WP_042682379.1, WP_042678975.1, WP_097668042.1, WP_042682260.1